# Cardiolipin Biosynthesis CL(i-14:0/a-15:0/a-15:0/i-12:0) (SMP0061199, PW062150)

Organism: Homo sapiens
Category: Disease

## Description
Cardiolipin (CL) is an important component of the inner mitochondrial membrane where it constitutes about 20% of the total lipid composition. It is essential for the optimal function of numerous enzymes that are involved in mitochondrial energy metabolism. (Wikipedia) Cardiolipin biosynthesis occurs mainly in the mitochondria, but there also exists an alternative synthesis route for CDP-diacylglycerol that takes place in the endoplasmic reticulum. This second route may supplement this pathway. All membrane-localized enzymes are coloured dark green in the image. First, dihydroxyacetone phosphate (or glycerone phosphate) from glycolysis is used by the cytosolic enzyme glycerol-3-phosphate dehydrogenase [NAD(+)] to synthesize sn-glycerol 3-phosphate. Second, the mitochondrial outer membrane enzyme glycerol-3-phosphate acyltransferase esterifies an acyl-group to the sn-1 position of sn-glycerol 3-phosphate to form 1-acyl-sn-glycerol 3-phosphate (lysophosphatidic acid or LPA). Third, the enzyme 1-acyl-sn-glycerol-3-phosphate acyltransferase converts LPA into phosphatidic acid (PA or 1,2-diacyl-sn-glycerol 3-phosphate) by esterifying an acyl-group to the sn-2 position of the glycerol backbone. PA is then transferred to the inner mitochondrial membrane to continue cardiolipin synthesis. Fourth, magnesium-dependent phosphatidate cytidylyltransferase catalyzes the conversion of PA into CDP-diacylglycerol. Fifth, CDP-diacylglycerol--glycerol-3-phosphate 3-phosphatidyltransferase synthesizes phosphatidylglycerophosphate (PGP). Sixth, phosphatidylglycerophosphatase and protein-tyrosine phosphatase dephosphorylates PGP to form phosphatidylglycerol (PG). Last, cardiolipin synthase catalyzes the synthesis of cardiolipin by transferring a phosphatidyl group from a second CDP-diacylglycerol to PG. It requires a divalent metal cation cofactor. Newly synthesized cardiolipins undergo remodeling, a process carried out by the enzyme tafazzin. A mutated tafazzin gene disrupts this post-synthetic remodeling and causes Barth syndrome (BTHS), an X-linked human disease (PMID: 16973164). BTHS patients seem to lack acyl specificity and consequently, many potential cardiolipin species can exist (PMID: 16226238).

## Reactions and transport
1. NADH + Dihydroxyacetone phosphate + Hydrogen Ion => NAD + Glycerol 3-phosphate; catalysed by Glycerol-3-phosphate dehydrogenase [NAD(+)], cytoplasmic (GPD1)
2. Isotetradecanoyl-CoA + Glycerol 3-phosphate => Coenzyme A + LPA(i-14:0/0:0); catalysed by Glycerol-3-phosphate acyltransferase 1, mitochondrial (GPAM)
3. LPA(i-14:0/0:0) + Anteisopentadecanoyl-CoA => Coenzyme A + PA(i-14:0/a-15:0); catalysed by 1-acyl-sn-glycerol-3-phosphate acyltransferase epsilon (AGPAT5)
4. Cytidine triphosphate + PA(i-14:0/a-15:0) => CDP-DG(i-14:0/a-15:0) + Pyrophosphate; catalysed by Phosphatidate cytidylyltransferase 2 (CDS2); EC 2.7.7.41
5. CDP-DG(i-14:0/a-15:0) + Glycerol 3-phosphate => Cytidine monophosphate + PGP(i-14:0/a-15:0); catalysed by CDP-diacylglycerol--glycerol-3-phosphate 3-phosphatidyltransferase, mitochondrial (PGS1); EC 2.7.8.5
6. Water + PGP(i-14:0/a-15:0) => PG(i-14:0/a-15:0) + Phosphate; catalysed by Phosphatidylglycerophosphatase and protein-tyrosine phosphatase 1 (PTPMT1)
7. CDP-DG(a-15:0/i-12:0) + PG(i-14:0/a-15:0) => Cytidine monophosphate + CL(i-14:0/a-15:0/a-15:0/i-12:0); catalysed by Cardiolipin synthase (CRLS1)

## Linked pathways
Glycolysis via Dihydroxyacetone phosphate

## Proteins
Phosphatidate cytidylyltransferase 2 (CDS2, O95674); Cardiolipin synthase (CRLS1, Q9UJA2); CDP-diacylglycerol--glycerol-3-phosphate 3-phosphatidyltransferase, mitochondrial (PGS1, Q32NB8); Glycerol-3-phosphate acyltransferase 1, mitochondrial (GPAM, Q9HCL2); Glycerol-3-phosphate dehydrogenase [NAD(+)], cytoplasmic (GPD1, P21695); Phosphatidylglycerophosphatase and protein-tyrosine phosphatase 1 (PTPMT1, Q8WUK0); 1-acyl-sn-glycerol-3-phosphate acyltransferase epsilon (AGPAT5, Q9NUQ2)

## Metabolites
Anteisopentadecanoyl-CoA; CDP-DG(a-15:0/i-12:0); CDP-DG(i-14:0/a-15:0); CL(i-14:0/a-15:0/a-15:0/i-12:0); Coenzyme A; Cytidine monophosphate; Cytidine triphosphate; Dihydroxyacetone phosphate; Glycerol 3-phosphate; Hydrogen Ion; Isotetradecanoyl-CoA; LPA(i-14:0/0:0); NAD; NADH; PA(i-14:0/a-15:0); PG(i-14:0/a-15:0); PGP(i-14:0/a-15:0); Phosphate; Pyrophosphate; Water

## References
PMID 16678169, PMID 21173190, PMID 22409430, PMID 18238778, PMID 16460752, PMID 24549054, PMID 7772607, PMID 14702039, PMID 17974005